Peptidoglycan biosynthesis in Limosilactobacillus reuteri
Subsystem of Lactobacillus reuteri strain I49 (Tjmoutinho/Lactobacillus), a genome-scale metabolic model of Limosilactobacillus reuteri. It holds 7 reactions and 4 genes.
The model file names no subsystems; reactions are grouped by the subsystem or pathway that their identifiers have in BiGG, VMH, KEGG or MetaCyc, so a group may be only a fragment of its pathway.

reaction | equation | compartment | EC | gene rule | PMID
UDP-N-acetylmuramoyl-L-alanyl-D-glutamate:L-lysine gamma-ligase (ADP-forming) | ATP + L-Lysine + UDP-N-acetylmuramoyl-L-alanyl-D-glutamate ⇌ ADP + Phosphate + H+ + UDP-N-acetylmuramoyl-L-alanyl-D-glutamyl-L-lysine | cytosol | 6.3.2.7 | 1598_._349_._peg_._1833 | -
Undecaprenyl-diphosphate phosphohydrolase | H2O + Bactoprenyl diphosphate → Phosphate + 2 H+ + Undecaprenylphosphate | cytosol | 3.6.1.27 | - | -
UDPMurAc(oyl-L-Ala-D-gamma-Glu-L-Lys-D-Ala-D-Ala):undecaprenyl-phosphate phospho-N-acetylmuramoyl-pentapeptide-transferase | Undecaprenylphosphate + UDPMurAc(oyl-L-Ala-D-gamma-Glu-L-Lys-D-Ala-D-Ala) ⇌ UMP + MurAc(oyl-L-Ala-D-gamma-Glu-L-Lys-D-Ala-D-Ala)-diphospho- undecaprenol | cytosol | 2.7.8.13 | 1598_._349_._peg_._446 | -
UDP-N-acetylmuramoyl-L-alanyl-gamma-D-glutamyl-meso-2,6-diaminopimeloyl-D-alanyl-D-alanine:undecaprenyl-phosphate phospho-N-acetylmuramoyl-pentapeptide-transferase | Undecaprenylphosphate + UDP-N-acetylmuramoyl-L-alanyl-D-glutamyl-6-carboxy-L-lysyl-D-alanyl- D-alanine ⇌ UMP + Undecaprenyl-diphospho-N-acetylmuramoyl-L-alanyl-D-glutamyl-meso-2-6-diaminopimeloyl-D-alanyl-D-alanine | cytosol | 2.7.8.13 | 1598_._349_._peg_._446 | -
UDP-N-acetyl-D-glucosamine:undecaprenyl-diphospho-N-acetylmuramoyl-L-alanyl-gamma-D-glutamyl-meso-2,6-diaminopimeloyl-D-alanyl-D-alanine 4-beta-N-acetylglucosaminlytransferase | UDP-N-acetylglucosamine + Undecaprenyl-diphospho-N-acetylmuramoyl-L-alanyl-D-glutamyl-meso-2-6-diaminopimeloyl-D-alanyl-D-alanine ⇌ UDP + Undecaprenyl-diphospho-N-acetylmuramoyl--N-acetylglucosamine-L-ala-D-glu-meso-2-6-diaminopimeloyl-D-ala-D-ala | cytosol | 2.4.1.227 | 1598_._349_._peg_._444 | -
UDP-N-acetyl-D-glucosamine:N-acetyl-alpha-D-muramyl(oyl-L-Ala-gamma-D-Glu-L-Lys-D-Ala-D-Ala)-diphosphoundecaprenol 4-beta-N-acetylglucosaminlytransferase | UDP-N-acetylglucosamine + MurAc(oyl-L-Ala-D-gamma-Glu-L-Lys-D-Ala-D-Ala)-diphospho- undecaprenol ⇌ UDP + Undecaprenyl-diphospho-N-acetylmuramoyl-(N-acetylglucosamine)-L-alanyl-gamma-D-glutamyl-L-lysyl-D-alanyl-D-alanine | cytosol | 2.4.1.227 | 1598_._349_._peg_._444 | -
Undecaprenyl-diphospho-N-acetylmuramoyl-(N-acetylglucosamine)-L-alanyl-gamma-D-glutamyl-L-lysyl-D-alanyl-D-alanine:ammonia ligase (ADP-forming) | ATP + NH3 + Undecaprenyl-diphospho-N-acetylmuramoyl-(N-acetylglucosamine)-L-alanyl-gamma-D-glutamyl-L-lysyl-D-alanyl-D-alanine → ADP + Phosphate + H+ + Undecaprenyl-diphospho-N-acetylmuramoyl-(N-acetylglucosamine)-L-alanyl-D-isoglutaminyl-L-lysyl-D-alanyl-D-alanine | cytosol | 6.3.5.- | 1598_._349_._peg_._1840 | -

Genes: 1598_._349_._peg_._444, 1598_._349_._peg_._446, 1598_._349_._peg_._1833, 1598_._349_._peg_._1840